Model Exported from COBRA Toolbox (hongzhonglu/yeast_GEM_multi_omics_analysis): Glutathione metabolism
Organism: Saccharomyces cerevisiae S288C
10 reactions and 19 genes.

- 2 glutathione + hydrogen peroxide -> glutathione disulfide + 2 H2O in the cytoplasm. glutathione peridoxase, encoded by URE2 or GPX2 or GRX1 or GRX2 or HYR1 or GPX1. rxnDirection curated (PR #227)
- H+ + hydrogen peroxide + TRX1 -> 2 H2O + TRX1 disulphide in the cytoplasm. hydrogen peroxide reductase (thioredoxin), encoded by PRX1 and TRX3. MetaNetX ID curated (PR #220) | model.S(606,436) curated (PR #222)
- H+ + hydrogen peroxide + TRX1 -> 2 H2O + TRX1 disulphide in the cytoplasm. hydrogen peroxide reductase (thioredoxin), encoded by (TRX2 and AHP1) or (TRX1 and AHP1). MetaNetX ID curated (PR #220) | model.S(608,437) curated (PR #222)
- NADPH + TRX1 disulphide -> NADP(+) + TRX1 in the cytoplasm. thioredoxin reductase (NADPH), encoded by (TRR1 and TRX2) or (TRR1 and TRX1) or TRR1. alternative MetaNetX ID MNXR137353 (PR #220) | model.S(601,796) curated (PR #222)
- glutathione -> L-cysteinylglycine + 5-oxo-L-proline in the cytoplasm. Glutathione-specific gamma-glutamylcyclotransferase (Gamma-GCG) (EC 4.3.2.-), encoded by GCG1. added after new annotation (PR #142)
- H2O + L-cysteinylglycine <-> L-cysteine + L-glycine in the cytoplasm. L-cysteinylglycine dipeptidase, encoded by DUG1. added after new annotation (PR #142)
- ATP + L-cysteine + L-glutamate -> ADP + H+ + L-gamma-glutamyl-L-cysteine + phosphate in the cytoplasm. gamma-glutamylcysteine synthetase, encoded by GSH1.
- H2O + R-S-Cysteinylglycine <-> L-glycine + S-Substituted L-cysteine in the cytoplasm. Cys-Gly metallodipeptidase DUG1 (EC 3.4.13.-) (Deficient in utilization of glutathione protein 1) (GSH degradosomal complex subunit DUG1), encoded by DUG1. added after new annotation (PR #142)
- glutathione + RX <-> HX + R-S-glutathione in the cytoplasm. Glutathione S-transferase 1 (EC 2.5.1.18) (GST-I), encoded by GTO3 or ECM4. added after new annotation (PR #142) | MetaNetX ID curated (PR #220)
- S-adenosylmethioninamine + cadaverine -> 5'-S-methyl-5'-thioadenosine + H+ + aminopropylcadaverine in the cytoplasm. S-adenosylmethioninamine:cadaverine 3-aminopropyltransferase, encoded by SPE3 or SPE4. New rxns from databases curation (PR #304)